2420310.3 (emmamglass/Bacterial_Pathogens_GENRE_Database): Starch and sucrose metabolism
Organism: Streptococcus sp. FDAARGOS_522
18 reactions and 22 genes.
The model file names no subsystems; reactions are grouped by the subsystem or pathway that their identifiers have in BiGG, VMH, KEGG or MetaCyc, so a group may be only a fragment of its pathway.
Identifiers like sag:SAG0192 are KEGG genes, often of other species, which seem to stand in for this genome's matching genes.

reaction | equation | compartment | EC | gene rule | PMID
rxn11965 | TRHL + Protein N-pros-phosphohistidine <-> Trehalose 6-phosphate + Protein histidine | cytosol | 2.7.1.69 | sag:SAG0192 | -
Alpha,Alpha-Trehalose-6-Phosphate Phosphoglucohydrolase | H2O + Trehalose 6-phosphate <-> ALPHA-D-GLUCOSE + 6-O-phosphonato-alpha-D-glucopyranose | cytosol | 3.2.1.122 | sag:SAG0193 | -
Isomaltose 6-alpha-D-glucanohydrolase | Brachiose + H2O <-> beta-D-Glucose + ALPHA-D-GLUCOSE | cytosol | 3.2.1.10 | cbe:Cbei_0735 | -
Cellobiose Glucohydrolase | CELB + H2O <-> 2 beta-D-Glucose | cytosol | 3.2.1.21 | now:GBF35_11770 | -
R06088 | H2O + Sucrose <-> ALPHA-D-GLUCOSE + FRUCTOSE | cytosol | 3.2.1.20, 3.2.1.26, 3.2.1.48 | sagm:BSA_17490 | -
Hexokinase | FRUCTOSE + ATP <-> ADP + H+ + 6-O-phosphonato-beta-D-fructofuranose | cytosol | 2.7.1.1, 2.7.1.4 | sagm:BSA_17470 | -
R06212 | Sucrose + Protein N-pros-phosphohistidine <-> 6-Phosphosucrose + Protein histidine | cytosol | 2.7.1.69 | sagi:MSA_18150 or cac:CA_C0423 or sag:SAG1690 | -
Beta-Fructofuranosidase | H2O + 6-Phosphosucrose <-> D-glucose-6-phosphate + D-Fructose | cytosol | 3.2.1.26 | sagm:BSA_17490 | -
Protein-N(pai)-phosphohistidine:sugar N(pai)-phosphotransferase | Maltose + Protein N-pros-phosphohistidine <-> maltose-6-phosphate + Protein histidine | cytosol | 2.7.1.69 | sak:SAK_1920 | -
D-xylose xylohydrolase | H2O -> beta-D-Xylose | cytosol | 3.2.1.37 | hol:HORIV_58920 or paef:R50345_22130 | -
Adenosine Diphosphate Glucose Pyrophosphorylase | ATP + Glucose-1-phosphate -> ADPglucose + PPi | cytosol | 2.7.7.27 | sag:SAG0854 or sak:SAK_0978 | -
UDP-glucose:glycogen 4-alpha-D-glucosyltransferase | UDP -> UDP-glucose | cytosol | 2.4.1.11, 2.4.1.12, 2.4.1.168 | mib:UY43_C0001G0678 | -
D-Glucoside glucohydrolase | D-Glucoside + H2O <-> ROH + D-Glucose | cytosol | 3.2.1.21 | now:GBF35_11770 | -
Glycoside Hydrolase Family 77 Protein, Located In Cytosol | Maltose <-> D-Glucose + Amylose | cytosol | 2.4.1.25 | sak:SAK_1473 | -
1,4-alpha-D-Glucan:orthophosphate alpha-D-glucosyltransferase | Amylose + Glucose-1-phosphate <-> Starch + Phosphate | cytosol | 2.4.1.1 | sag:SAG1438 or sag:SAG0852 or axl:AXY_17360 or sak:SAK_1473 | -
1,4-alpha-D-glucan glucohydrolase | H2O -> beta-D-Glucose | cytosol | 3.2.1.21, 3.2.1.3 | now:GBF35_11770 | -
Udp-Glucuronate Decarboxylase | H+ + UDPglucuronate -> UDP-xylose + CO2 | cytosol | 4.1.1.35 | sagp:V193_06300 | -
beta-D-Glucose 1-phosphate 1,6-phosphomutase | beta-D-Glucose 1-phosphate <-> beta-D-Glucose 6-phosphate | cytosol | 5.4.2.6 | hyp:A0257_02635 or stc:str0379 | -